Propanoate metabolism in Cereibacter sphaeroides
Subsystem of Rhodobacter sphaeroides 265 (YiannisVasilas/Project), a genome-scale metabolic model of Cereibacter sphaeroides. It holds 7 reactions and 10 genes.
The model file names no subsystems; reactions are grouped by the subsystem or pathway that their identifiers have in BiGG, VMH, KEGG or MetaCyc, so a group may be only a fragment of its pathway.

- ATP + Propanoate <=> ADP + Propanoylphosphate in the cytosol. acetate kinase (EC 2.7.2.1), encoded by 105_39 or 10_12 or 10_11 or 111_20.
- Acetate + Acetoacetyl-CoA <=> Acetyl-CoA + Acetoacetate in the cytosol. Acetoacetyl-CoA:acetate CoA-transferase (EC 2.8.3.8), encoded by 110_72 or 110_71.
- NAD + 2-Hydroxybutanoic acid <=> NADH + H + 2-Oxobutanoate in the cytosol. 2-Hydroxybutyrate:NAD+ oxidoreductase (EC 1.1.1.27), encoded by 68_27.
- 0.5 Oxygen + Orthophosphate + H + 2-Oxobutanoate => H2O + CO2 + Propanoylphosphate in the cytosol. not defined (EC 1.2.3.-), no gene assigned.
- CoA + 2-Oxobutanoate => Formate + Propanoyl-CoA in the cytosol. formate C-acetyltransferase (EC 2.3.1.54), encoded by 12_19.
- Orthophosphate + Propanoyl-CoA => CoA + Propanoylphosphate in the cytosol. phosphate propanoyltransferase (EC 2.3.1.222), encoded by 12_13.
- (2S)-Methylmalonyl-CoA => CO2 + Propanoyl-CoA in the cytosol. (S)-methylmalonyl-CoA decarboxylase (EC 4.1.1.41), encoded by 111_91.